Cardiolipin Biosynthesis CL(i-16:0/a-17:0/i-17:0/18:0) (PW375079)

Organism: Homo sapiens
Category: Metabolic

Description
Cardiolipin (CL) is an important component of the inner mitochondrial membrane where it constitutes about 20% of the total lipid composition. It is essential for the optimal function of numerous enzymes that are involved in mitochondrial energy metabolism (Wikipedia). Cardiolipin biosynthesis occurs mainly in the mitochondria, but there also exists an alternative synthesis route for CDP-diacylglycerol that takes place in the endoplasmic reticulum. This second route may supplement this pathway. All membrane-localized enzymes are coloured dark green in the image. First, dihydroxyacetone phosphate (or glycerone phosphate) from glycolysis is used by the cytosolic enzyme glycerol-3-phosphate dehydrogenase [NAD(+)] to synthesize sn-glycerol 3-phosphate. Second, the mitochondrial outer membrane enzyme glycerol-3-phosphate acyltransferase esterifies an acyl-group to the sn-1 position of sn-glycerol 3-phosphate to form 1-acyl-sn-glycerol 3-phosphate (lysophosphatidic acid or LPA). Third, the enzyme 1-acyl-sn-glycerol-3-phosphate acyltransferase converts LPA into phosphatidic acid (PA or 1,2-diacyl-sn-glycerol 3-phosphate) by esterifying an acyl-group to the sn-2 position of the glycerol backbone. PA is then transferred to the inner mitochondrial membrane to continue cardiolipin synthesis. Fourth, magnesium-dependent phosphatidate cytidylyltransferase catalyzes the conversion of PA into CDP-diacylglycerol. Fifth, CDP-diacylglycerol--glycerol-3-phosphate 3-phosphatidyltransferase synthesizes phosphatidylglycerophosphate (PGP). Sixth, phosphatidylglycerophosphatase and protein-tyrosine phosphatase dephosphorylates PGP to form phosphatidylglycerol (PG). Last, cardiolipin synthase catalyzes the synthesis of cardiolipin by transferring a phosphatidyl group from a second CDP-diacylglycerol to PG. It requires a divalent metal cation cofactor.

Proteins
Glycerol-3-phosphate dehydrogenase [NAD(+)], cytoplasmic (GPD1, P21695); 1-Acyl-sn-glycerol-3-phosphate acyltransferase epsilon (AGPAT5, Q9NUQ2); Phosphatidate cytidylyltransferase 2 (CDS2, O95674); CDP-diacylglycerol--glycerol-3-phosphate 3-phosphatidyltransferase, mitochondrial (PGS1, Q32NB8); Phosphatidylglycerophosphatase and protein-tyrosine phosphatase 1 (PTPMT1, Q8WUK0); Cardiolipin synthase (CRLS1, Q9UJA2); Glycerol-3-phosphate acyltransferase

Genes in the diagram
GPAM

Metabolites
Anteisoheptadecanoyl-CoA; CDP-DG(i-16:0/a-17:0); Coenzyme A; Cytidine monophosphate; Cytidine triphosphate; Dihydroxyacetone phosphate; Glycerol 3-phosphate; Hydrogen Ion; Isohexadecanoyl-CoA; NAD; NADH; PG(16:0/16:0); Phosphate; Pyrophosphate; Water

Reactions among these elements
1. Dihydroxyacetone phosphate + NADH => Glycerol 3-phosphate + NAD; catalysed by Glycerol-3-phosphate dehydrogenase [NAD(+)], cytoplasmic (GPD1)

References
PMID 16678169, PMID 21173190, PMID 22409430, PMID 16460752